Retinol metabolism in Schleiferilactobacillus shenzhenensis
Subsystem of Lactobacillus shenzhenensis LY-73 (Tjmoutinho/Lactobacillus), a genome-scale metabolic model of Schleiferilactobacillus shenzhenensis. It holds 4 reactions and 4 genes.
The model file names no subsystems; reactions are grouped by the subsystem or pathway that their identifiers have in BiGG, VMH, KEGG or MetaCyc, so a group may be only a fragment of its pathway.

- Palmitoyl-CoA + Retinol ⇌ CoA + Retinol palmitate in the cytosol. Palmitoyl-CoA:retinol O-acyltransferase (EC 2.3.1.76), encoded by 1231336_._3_._peg_._637.
- Retinol + Acyl-CoA ⇌ CoA + H+ + Retinyl ester in the cytosol. Acyl-CoA:retinol O-acyltransferase (EC 2.3.1.76), encoded by 1231336_._3_._peg_._637.
- NAD + Retinol ⇌ NADH + H+ + Retinal in the cytosol. Retinol:NAD+ oxidoreductase (EC 1.1.1.1, 1.1.1.105), encoded by 1231336_._3_._peg_._1134 or 1231336_._3_._peg_._1400 or 1231336_._3_._peg_._2814.
- Palmitoyl-CoA + 11-cis-Retinol ⇌ CoA + 11-cis-Retinyl palmitate in the cytosol. Palmitoyl-CoA:retinol O-acyltransferase (EC 2.3.1.76), encoded by 1231336_._3_._peg_._637.